F420-3-BIOSYN-ARCHAEA in Nostoc punctiforme
Subsystem of Nostoc-punctiforme (paromita98/RECONSTRUCTION-OF-GENOME-SCALE-METABOLIC-MODEL), a genome-scale metabolic model of Nostoc punctiforme. It holds 3 reactions and 2 genes.

1. 4-hydroxyphenylpyruvate:5-amino-6-(D-ribitylamino)uracil 4-hydroxybenzyltransferase (rxn16233_c0), EC 2.5.1.147, 2.5.1.77, 4.3.1.32
   H2O + 4--1-D-Ribitylamino-5-aminouracil + 2 S-Adenosyl-L-methionine + p-hydroxyphenylpyruvate → 2 H+ + NH3 + 2 L-Methionine + Oxalate + 2 5'-Deoxyadenosine + 7,8-didemethyl-8-hydroxy-5-deazariboflavin  (cytosol)
   Genes: NC_010628_1_5945700_5946605 or NC_010628_1_7679815_7678706

2. rxn42355_c0, EC 2.5.1.147, 2.5.1.77, 4.3.1.32
   4--1-D-Ribitylamino-5-aminouracil + S-Adenosyl-L-methionine + L-Tyrosine → 2 H+ + L-Methionine + 5'-Deoxyadenosine + Iminoglycine + 1-({5-amino-5-[(4-hydroxyphenyl)methyl]-2,6-dioxo-1,2,5,6-tetrahydropyrimidin-4-yl}amino)-1-deoxy-D-ribitol  (cytosol)
   Genes: NC_010628_1_5945700_5946605 or NC_010628_1_7679815_7678706

3. rxn43368_c0, EC 2.5.1.147, 2.5.1.77, 4.3.1.32
   S-Adenosyl-L-methionine + 1-({5-amino-5-[(4-hydroxyphenyl)methyl]-2,6-dioxo-1,2,5,6-tetrahydropyrimidin-4-yl}amino)-1-deoxy-D-ribitol → NH3 + L-Methionine + 5'-Deoxyadenosine + 7,8-didemethyl-8-hydroxy-5-deazariboflavin  (cytosol)
   Genes: NC_010628_1_5945700_5946605 or NC_010628_1_7679815_7678706

Genes: NC_010628_1_5945700_5946605, NC_010628_1_7679815_7678706